One subsystem of RA1 (SystemsBioinformatics/pub-data), a genome-scale metabolic model of Pseudomonas putida KT2440: 47 reactions and 32 genes.

- ATP + 2'-Deoxy-5-hydroxymethylcytidine-5'-diphosphate => ADP + 2'-Deoxy-5-hydroxymethylcytidine-5'-triphosphate in the system. ATP:2'-deoxy-5-hydroxymethylcytidine-5'-diphosphate phosphotransferase (EC 2.7.4.6), encoded by PP_0849.
- ATP + UDP <=> ADP + UTP in the system. ATP:UDP phosphotransferase (EC 2.7.4.6), encoded by PP_0849.
- ATP + Ammonia + UTP <=> ADP + Orthophosphate + CTP in the system. UTP:ammonia ligase (ADP-forming) (EC 6.3.4.2), encoded by PP_1610.
- H2O + CTP => Diphosphate + CMP in the system. CTP diphosphohydrolase (diphosphate-forming); (EC 3.6.1.8, 3.6.1.9, 3.6.1.65), encoded by PP_1657.
- H2O + CTP => Ammonia + UTP in the system. CTP aminohydrolase (EC 3.5.4.13), encoded by PP_1100.
- H2O + ATP + L-Glutamine + UTP <=> ADP + Orthophosphate + L-Glutamate + CTP in the system. UTP:L-glutamine amido-ligase (ADP-forming) (EC 6.3.4.2), encoded by PP_1610.
- H2O + 2 ATP + L-Glutamine + HCO3- <=> 2 ADP + Orthophosphate + L-Glutamate + Carbamoyl phosphate in the system. HCO3-:L-glutamine amido-ligase (ADP-forming, carbamate-phosphorylating) (EC 6.3.5.5), encoded by PP_4723 or PP_4724.
- L-Aspartate + Carbamoyl phosphate <=> Orthophosphate + N-Carbamoyl-L-aspartate in the system. carbamoyl-phosphate:L-aspartate carbamoyltransferase (EC 2.1.3.2), encoded by PP_4998.
- H2O + (S)-Dihydroorotate <=> N-Carbamoyl-L-aspartate in the system. (S)-dihydroorotate amidohydrolase (EC 3.5.2.3), encoded by PP_4999 or PP_1086.
- ATP + CDP <=> ADP + CTP in the system. ATP:CDP phosphotransferase (EC 2.7.4.6), encoded by PP_0849.
- H2O + UTP <=> Diphosphate + UMP in the system. Uridine triphosphate pyrophosphohydrolase (EC 3.6.1.8, 3.6.1.9), encoded by PP_1657.
- ATP + UMP <=> ADP + UDP in the system. ATP:UMP phosphotransferase (EC 2.7.4.4, 2.7.4.14, 2.7.4.22), encoded by PP_1771 or PP_4700 or PP_1593.
- H2O + UDP-glucose <=> D-Glucose 1-phosphate + UMP in the system. UDP-glucose glucophosphohydrolase (EC 3.6.1.8, 3.6.1.9, 3.6.1.45), encoded by PP_1657.
- H2O + UMP => Orthophosphate + Uridine in the system. uridine 5'-monophosphate phosphohydrolase (EC 3.1.3.5), encoded by PP_1414 or PP_1620 or PP_0259.
- Orotidine 5'-phosphate <=> CO2 + UMP in the system. orotidine-5'-phosphate carboxy-lyase (UMP-forming) (EC 4.1.1.23), encoded by PP_1815.
- Diphosphate + UMP <=> Uracil + 5-Phospho-alpha-D-ribose 1-diphosphate in the system. UMP:diphosphate phospho-alpha-D-ribosyltransferase (EC 2.4.2.9), encoded by PP_0746.
- H2O + Cytosine <=> Ammonia + Uracil in the system. Cytosine aminohydrolase (EC 3.5.4.1), encoded by PP_3189.
- NAD+ + 5,6-Dihydrouracil <=> NADH + H+ + Uracil in the system. 5,6-dihydrouracil:NAD+ oxidoreductase (EC 1.3.1.1), encoded by PP_4038 or PP_4037.
- Diphosphate + Orotidine 5'-phosphate <=> 5-Phospho-alpha-D-ribose 1-diphosphate + Orotate in the system. Orotidine-5'-phosphate:diphosphate phospho-alpha-D-ribosyl-transferase (EC 2.4.2.10), encoded by PP_5291.
- (S)-Dihydroorotate + Quinone <=> Orotate + Hydroquinone (C15603) in the system. (S)-dihydroorotate:quinone oxidoreductase (EC 1.3.5.2), encoded by PP_2095.
- H2O + CMP => Orthophosphate + Cytidine in the system. cytidine-5'-monophosphate phosphohydrolase (EC 3.1.3.5, 3.1.3.91), encoded by PP_1414 or PP_1620 or PP_0259.
- H2O + Cytidine <=> D-Ribose + Cytosine in the system. Cytidine ribohydrolase (EC 3.2.2.8), encoded by PP_2460.
- ATP + CMP <=> ADP + CDP in the system. ATP:CMP phosphotransferase (EC 2.7.4.14, 2.7.4.25), encoded by PP_1771 or PP_4700.
- H2O + Thioredoxin disulfide + dCDP <=> CDP + Thioredoxin in the system. 2'-Deoxycytidine diphosphate:oxidized-thioredoxin 2'-oxidoreductase (EC 1.17.4.1), encoded by PP_1179 or PP_1177.
- UDP + Thioredoxin => H2O + Thioredoxin disulfide + dUDP in the system. 2'-Deoxyuridine 5'-diphosphate:oxidized-thioredoxin 2'-oxidoreductase (EC 1.17.4.1), encoded by PP_1179 or PP_1177.
- ATP + dUDP <=> ADP + dUTP in the system. ATP:dUDP phosphotransferase (EC 2.7.4.6), encoded by PP_0849.
- H2O + dUTP <=> Diphosphate + dUMP in the system. dUTP nucleotidohydrolase (EC 3.6.1.23, 3.6.1.-), encoded by PP_5100.
- 5,10-Methylenetetrahydrofolate + dUMP <=> dTMP + Dihydrofolate in the system. 5,10-Methylenetetrahydrofolate:dUMP C-methyltransferase (EC 2.1.1.45), encoded by PP_5141.
- H2O + dTMP <=> Orthophosphate + Thymidine in the system. thymidylate 5'-phosphohydrolase (EC 3.1.3.5, 3.1.3.35, 3.1.3.89), encoded by PP_1414 or PP_1620 or PP_0259.
- H2O + dUMP => Orthophosphate + Deoxyuridine in the system. 2'-deoxyuridine 5'-monophosphate phosphohydrolase (EC 3.1.3.5, 3.1.3.89), encoded by PP_1414 or PP_1620 or PP_0259.
- H2O + dCTP <=> Ammonia + dUTP in the system. dCTP aminohydrolase (EC 3.5.4.13), encoded by PP_1100.
- H2O + 5-Methylcytosine => Ammonia + Thymine in the system. 5-Methylcytosine aminohydrolase (EC 3.5.4.1), encoded by PP_3189.
- NAD+ + (R)-5,6-Dihydrothymine <=> NADH + H+ + Thymine in the system. (R)-5,6-dihydrothymine:NAD+ oxidoreductase (EC 1.3.1.1), encoded by PP_4038 or PP_4037.
- H2O + dCMP => Orthophosphate + Deoxycytidine in the system. 2'-deoxycytidine 5'-monophosphate phosphohydrolase (EC 3.1.3.5, 3.1.3.89), encoded by PP_1414 or PP_1620 or PP_0259.
- ATP + dCMP <=> ADP + dCDP in the system. ATP:dCMP phosphotransferase (EC 2.7.4.14, 2.7.4.25), encoded by PP_1771 or PP_4700.
- ATP + dCDP <=> ADP + dCTP in the system. ATP:dCDP phosphotransferase (EC 2.7.4.6), encoded by PP_0849.
- ATP + dTDP <=> ADP + dTTP in the system. ATP:dTDP phosphotransferase (EC 2.7.4.6), encoded by PP_0849.
- H2O + dTTP => Diphosphate + dTMP in the system. dTTP diphosphohydrolase (EC 3.6.1.9), encoded by PP_1657.
- H2O + 5,6-Dihydrouracil <=> 3-Ureidopropionate in the system. 5,6-Dihydrouracil amidohydrolase (EC 3.5.2.2), encoded by PP_4036.
- H2O + 3-Ureidopropionate <=> CO2 + Ammonia + beta-Alanine in the system. 3-ureidopropanoate amidohydrolase (EC 3.5.1.6), encoded by PP_4034 or PP_0614.
- H2O + (R)-5,6-Dihydrothymine <=> (R)-3-Ureidoisobutyrate in the system. (R)-5,6-dihydrothymine amidohydrolase (EC 3.5.2.2), encoded by PP_4036.
- H2O + (R)-3-Ureidoisobutyrate <=> CO2 + Ammonia + (R)-3-Amino-2-methylpropanoate in the system. (R)-3-ureidoisobutyrate amidohydrolase (EC 3.5.1.6), encoded by PP_4034 or PP_0614.
- H2O + 2',3'-Cyclic UMP => 3'-UMP in the system. 2',3'-Cyclic UMP 3'-nucleotidohydrolase (EC 3.1.4.16), encoded by PP_1414.
- H2O + 3'-UMP => Orthophosphate + Uridine in the system. Uridine 3'-monophosphate phosphohydrolase (EC 3.1.3.6), encoded by PP_1414.
- H2O + 2',3'-Cyclic CMP => 3'-CMP in the system. 2',3'-Cyclic CMP 3'-nucleotidohydrolase (EC 3.1.4.16), encoded by PP_1414.
- H2O + 3'-CMP => Orthophosphate + Cytidine in the system. Cytidine 3'-phosphate phosphohydrolase (EC 3.1.3.6), encoded by PP_1414.
- NADP+ + 3-Hydroxypropanoate <=> NADPH + H+ + 3-Oxopropanoate in the system. 3-hydroxypropionate:NADP+ oxidoreductase (EC 1.1.1.298, 1.1.1.-), encoded by PP_4862 or PP_0488.

Genes: PP_0849, PP_1771, PP_4700, PP_1593, PP_1657, PP_1414, PP_1620, PP_0259, PP_1100, PP_1610, PP_4723, PP_4724, PP_4034, PP_0614, PP_1815, PP_0746, PP_3189, PP_4038, PP_4037, PP_4998, PP_2095, PP_5291, PP_4999, PP_1086, PP_1179, PP_1177, PP_5100, PP_5141, PP_2460, PP_4036, PP_4862, PP_0488

Subsystem: Pyrimidine metabolism